860.19 (emmamglass/PATHGENN): Riboflavin metabolism
Organism: Fusobacterium periodonticum
9 reactions and 9 genes.
The model file names no subsystems; reactions are grouped by the subsystem or pathway that their identifiers have in BiGG, VMH, KEGG or MetaCyc, so a group may be only a fragment of its pathway.
Identifiers like vro:BSZ04_04055 are KEGG genes, often of other species, which seem to stand in for this genome's matching genes.

1. GTP 7,8-8,9-dihydrolase (diphosphate-forming), EC 3.5.4.25
   GTP + 3 H2O → PPi + Formate + 2,5-Diamino-6-(5'-phosphoribosylamino)-4-pyrimidineone + 3 H+  (cytosol)
   Genes: vro:BSZ04_04055 or fpei:C4N17_07095

2. 2,5-Diamino-6-hydroxy-4-(5-phosphoribosylamino)-pyrimidine 2-aminohydrolase, EC 3.5.4.26
   H2O + H+ + 2,5-Diamino-6-(5'-phosphoribosylamino)-4-pyrimidineone → 5-Amino-6--5-phosphoribosylaminouracil + NH3  (cytosol)
   Genes: fpei:C4N17_07110

3. 5-Amino-6-(5-Phosphoribitylamino)Uracil:Nadp+ 1'-Oxidoreductase, EC 1.1.1.193
   NADP + 5-Amino-6--5-phosphoribitylaminouracil ⇌ NADPH + H+ + 5-Amino-6--5-phosphoribosylaminouracil  (cytosol)
   Genes: fpei:C4N17_07110

4. 3,4-Dihydroxy-2-butanone 4-phosphate synthase, EC 4.1.99.12
   D-Ribulose5-phosphate → Formate + H+ + 3-4-dihydroxy-2-butanone4-phosphate  (cytosol)
   Genes: fpei:C4N17_07095

5. 5-amino-6-(D-ribitylamino)uracil butanedionetransferase, EC 2.5.1.78
   4--1-D-Ribitylamino-5-aminouracil + 3-4-dihydroxy-2-butanone4-phosphate → 6-7-Dimethyl-8--1-D-ribityllumazine + 2 H2O + Phosphate + H+  (cytosol)
   Genes: fpd:CTM68_02640

6. 6,7-Dimethyl-8-(1-D-ribityl)lumazine:6,7-dimethyl-8-(1-D-ribityl), EC 2.5.1.9
   H+ + 2 6-7-Dimethyl-8--1-D-ribityllumazine → Riboflavin + 4--1-D-Ribitylamino-5-aminouracil  (cytosol)
   Genes: fpd:CTM68_02625 or fnu:FN1507

7. ATP:riboflavin 5'-phosphotransferase, EC 2.7.1.26
   ATP + Riboflavin ⇌ ADP + FMN  (cytosol)
   Genes: fpei:C4N17_02480 or sbr:SY1_23010

8. ATP:FMN adenylyltransferase, EC 2.7.7.2
   ATP + FMN → PPi + FAD  (cytosol)
   Genes: fpei:C4N17_02480 or sbr:SY1_23010

9. 5-amino-6-(5-phosphoribitylamino)uracil phosphatase, EC 3.1.3.-, 3.1.3.104
   5-Amino-6--5-phosphoribitylaminouracil + H2O → Phosphate + 4--1-D-Ribitylamino-5-aminouracil  (cytosol)
   Genes: fpei:C4N17_02790